Fatty acid degradation in Saccharomyces cerevisiae S288C
Subsystem of Model Exported from COBRA Toolbox (hongzhonglu/yeast_GEM_multi_omics_analysis), a genome-scale metabolic model of Saccharomyces cerevisiae S288C. It holds 34 reactions and 4 genes.

reaction | equation | compartment | EC | gene rule | PMID
r_0104: acetyl-CoA C-acetyltransferase | 2 acetyl-CoA ⇌ acetoacetyl-CoA + CoA | cytoplasm | - | ERG10 | -
r_0122: acyl-CoA oxidase (hexacosanoyl-CoA) | hexacosanoyl-CoA + oxygen → hydrogen peroxide + trans-hexacos-2-enoyl-CoA | cytoplasm | - | POX1 | -
r_2253: 2-enoyl-CoA hydratase (3-hydroxyhexacosanoyl-CoA) | H2O + trans-hexacos-2-enoyl-CoA → (S)-3-hydroxyhexacosanoyl-CoA | cytoplasm | - | FOX2 | -
r_2270: 3-hydroxyacyl-CoA dehydrogenase (3-oxohexacosanoyl-CoA) | (S)-3-hydroxyhexacosanoyl-CoA + NAD → 3-oxohexacosanoyl-CoA + H+ + NADH | cytoplasm | - | FOX2 | -
r_0101: acetyl-CoA C-acyltransferase (tetracosanoyl-CoA) | 3-oxohexacosanoyl-CoA + CoA → acetyl-CoA + tetracosanoyl-CoA | cytoplasm | - | POT1 | -
r_2241: acyl-CoA oxidase (tetracosanoyl-CoA) | oxygen + tetracosanoyl-CoA → hydrogen peroxide + trans-tetracos-2-enoyl-CoA | cytoplasm | - | POX1 | -
r_2259: 2-enoyl-CoA hydratase (3-hydroxytetracosanoyl-CoA) | H2O + trans-tetracos-2-enoyl-CoA → (R)-3-hydroxytetracosanoyl-CoA | cytoplasm | - | FOX2 | -
r_2276: 3-hydroxyacyl-CoA dehydrogenase (3-oxotetracosanoyl-CoA) | NAD + (R)-3-hydroxytetracosanoyl-CoA → H+ + NADH + 3-oxotetracosanoyl-CoA | cytoplasm | - | FOX2 | -
r_2288: acetyl-CoA C-acyltransferase (docosanoyl-CoA) | CoA + 3-oxotetracosanoyl-CoA → acetyl-CoA + docosanoyl-CoA | cytoplasm | - | POT1 | -
r_2240: acyl-CoA oxidase (docosanoyl-CoA) | oxygen + docosanoyl-CoA → hydrogen peroxide + trans-docos-2-enoyl-CoA | cytoplasm | - | POX1 | -
r_2258: 2-enoyl-CoA hydratase (3-hydroxydocosanoyl-CoA) | H2O + trans-docos-2-enoyl-CoA → (R)-3-hydroxydocosanoyl-CoA | cytoplasm | - | FOX2 | -
r_2275: 3-hydroxyacyl-CoA dehydrogenase (3-oxodocosanoyl-CoA) | NAD + (R)-3-hydroxydocosanoyl-CoA → H+ + NADH + 3-oxodocosanoyl-CoA | cytoplasm | - | FOX2 | -
r_2287: acetyl-CoA C-acyltransferase (icosanoyl-CoA) | CoA + 3-oxodocosanoyl-CoA → acetyl-CoA + icosanoyl-CoA | cytoplasm | - | POT1 | -
r_2239: acyl-CoA oxidase (icosanoyl-CoA) | oxygen + icosanoyl-CoA → hydrogen peroxide + trans-icos-2-enoyl-CoA | cytoplasm | - | POX1 | -
r_2257: 2-enoyl-CoA hydratase (3-hydroxyicosanoyl-CoA) | H2O + trans-icos-2-enoyl-CoA → (R)-3-hydroxyicosanoyl-CoA | cytoplasm | - | FOX2 | -
r_2274: 3-hydroxyacyl-CoA dehydrogenase (3-oxoicosanoyl-CoA) | NAD + (R)-3-hydroxyicosanoyl-CoA → H+ + NADH + 3-oxoicosanoyl-CoA | cytoplasm | - | FOX2 | -
r_2286: acetyl-CoA C-acyltransferase (stearoyl-CoA) | CoA + 3-oxoicosanoyl-CoA → acetyl-CoA + stearoyl-CoA | cytoplasm | - | POT1 | -
r_0124: acyl-CoA oxidase (octadecanoyl-CoA) | oxygen + stearoyl-CoA → hydrogen peroxide + trans-octadec-2-enoyl-CoA | cytoplasm | - | POX1 | -
r_2252: 2-enoyl-CoA hydratase (3-hydroxyoctadecanoyl-CoA) | H2O + trans-octadec-2-enoyl-CoA → 3-hydroxyoctadecanoyl-CoA | cytoplasm | - | FOX2 | -
r_2269: 3-hydroxyacyl-CoA dehydrogenase (3-oxooctadecanoyl-CoA) | 3-hydroxyoctadecanoyl-CoA + NAD → 3-oxooctadecanoyl-CoA + H+ + NADH | cytoplasm | - | FOX2 | -
r_0100: acetyl-CoA C-acyltransferase (palmitoyl-CoA) | 3-oxooctadecanoyl-CoA + CoA → acetyl-CoA + palmitoyl-CoA | cytoplasm | - | POT1 | -
r_0123: acyl-CoA oxidase (hexadecanoyl-CoA) | oxygen + palmitoyl-CoA → hexadec-2-enoyl-CoA + hydrogen peroxide | cytoplasm | - | POX1 | -
r_2251: 2-enoyl-CoA hydratase (3-hydroxyhexadecanoyl-CoA) | H2O + hexadec-2-enoyl-CoA → (S)-3-hydroxypalmitoyl-CoA | cytoplasm | - | FOX2 | -
r_2268: 3-hydroxyacyl-CoA dehydrogenase (3-oxohexadecanoyl-CoA) | (S)-3-hydroxypalmitoyl-CoA + NAD → 3-oxopalmitoyl-CoA + H+ + NADH | cytoplasm | - | FOX2 | -
r_0102: acetyl-CoA C-acyltransferase (myristoyl-CoA) | 3-oxopalmitoyl-CoA + CoA → acetyl-CoA + myristoyl-CoA | cytoplasm | - | POT1 | -
r_0125: acyl-CoA oxidase (tetradecanoyl-CoA) | myristoyl-CoA + oxygen → hydrogen peroxide + trans-tetradec-2-enoyl-CoA | cytoplasm | - | POX1 | -
r_2250: 2-enoyl-CoA hydratase (3-hydroxytetradecanoyl-CoA) | H2O + trans-tetradec-2-enoyl-CoA → (S)-3-hydroxytetradecanoyl-CoA | cytoplasm | - | FOX2 | -
r_0057: 3-hydroxyacyl-CoA dehydrogenase (3-oxotetradecanoyl-CoA) | (S)-3-hydroxytetradecanoyl-CoA + NAD → 3-oxotetradecanoyl-CoA + H+ + NADH | cytoplasm | - | FOX2 | -
r_0105: acetyl-CoA C-acyltransferase (lauroyl-CoA) | 3-oxotetradecanoyl-CoA + CoA → acetyl-CoA + lauroyl-CoA | cytoplasm | - | POT1 | -
r_0121: acyl-CoA oxidase (dodecanoyl-CoA) | lauroyl-CoA + oxygen → hydrogen peroxide + trans-dodec-2-enoyl-CoA | cytoplasm | - | POX1 | -
r_2249: 2-enoyl-CoA hydratase (3-hydroxydodecanoyl-CoA) | H2O + trans-dodec-2-enoyl-CoA → (R)-3-hydroxylauroyl-CoA | cytoplasm | - | FOX2 | -
r_2267: 3-hydroxyacyl-CoA dehydrogenase (3-oxododecanoyl-CoA) | (R)-3-hydroxylauroyl-CoA + NAD → 3-oxolauroyl-CoA + H+ + NADH | cytoplasm | - | FOX2 | -
r_0107: acetyl-CoA C-acyltransferase (decanoyl-CoA) | 3-oxolauroyl-CoA + CoA → acetyl-CoA + decanoyl-CoA | cytoplasm | - | POT1 | -
r_0120: acyl-CoA oxidase (decanoyl-CoA) | decanoyl-CoA + oxygen → hydrogen peroxide + trans-dec-2-enoyl-CoA | cytoplasm | - | POX1 | -

Genes: FOX2, POT1, ERG10, POX1